Acinetobacter_pittii_TG6411_SEED_model (opencobra/COBRA.papers): Phenylpropanoid biosynthesis
Organism: Acinetobacter pittii TG6411
6 reactions and 3 genes.
The model file names no subsystems; reactions are grouped by the subsystem or pathway that their identifiers have in BiGG, VMH, KEGG or MetaCyc, so a group may be only a fragment of its pathway.

1. rxn02415, EC 4.1.1.-
   H+ + Caffeate ⇌ CO2 + 3,4-Dihydroxystyrene  (cytosol_0)
   Genes: WP_017398560.1

2. sinapoyl aldehyde:NAD oxidoreductase, EC 1.2.1.68
   H2O + NAD + Sinapaldehyde ⇌ NADH + 2 H+ + Sinapate  (cytosol_0)
   Genes: WP_017399804.1 or B801_RS0112350

3. sinapoyl aldehyde:NADP oxidoreductase, EC 1.2.1.68
   H2O + NADP + Sinapaldehyde ⇌ NADPH + 2 H+ + Sinapate  (cytosol_0)
   Genes: WP_017399804.1 or B801_RS0112350

4. Coniferyl aldehyde:NAD oxidoreductase, EC 1.2.1.68
   H2O + NAD + Ferulaldehyde ⇌ NADH + 2 H+ + Ferulate  (cytosol_0)
   Genes: B801_RS0112350 or WP_017399804.1

5. Coniferyl aldehyde:NADP oxidoreductase, EC 1.2.1.68
   H2O + NADP + Ferulaldehyde ⇌ NADPH + 2 H+ + Ferulate  (cytosol_0)
   Genes: WP_017399804.1 or B801_RS0112350

6. phenylacrylic acid decarboxylase, EC 4.1.1.-
   H+ + 4-Coumarate ⇌ CO2 + 4-Vinylphenol  (cytosol_0)
   Genes: WP_017398560.1